# Biosynthesis of secondary metabolites - Fulvivirga ulvae (part 3 of 3)
KEGG pathway fua01110
Organism: Fulvivirga ulvae (Prokaryotes > Bacteria > Bacteroidota > Fulvivirga)
The steps and any description are KEGG's general ones. This genome's genes are matched to them by orthology.

## Further reactions
  Phosphatidate <=> CDP-diacylglycerol. CTP + Phosphatidate <=> Diphosphate + CDP-diacylglycerol (R01799, EC 2.7.7.41). Catalysed by phosphatidate cytidylyltransferase: LVD17_10915.
  Phosphatidate <=> 1-Acyl-sn-glycerol 3-phosphate. Phosphatidate + CoA <=> 1-Acyl-sn-glycerol 3-phosphate + Acyl-CoA (R02241, EC 2.3.1.51). Catalysed by 1-acyl-sn-glycerol-3-phosphate acyltransferase: LVD17_01175, LVD17_13765.
  1,2-Diacyl-sn-glycerol <=> Phosphatidate. ATP + 1,2-Diacyl-sn-glycerol <=> ADP + Phosphatidate (R02240, EC 2.7.1.107). Catalysed by diacylglycerol kinase (ATP): LVD17_15795; diacylglycerol kinase (ATP): LVD17_10190.
  ADP <=> ATP. ATP + NDP <=> ADP + Nucleoside triphosphate (R00331, EC 2.7.4.6). Catalysed by nucleoside-diphosphate kinase: LVD17_06160.
  L-Ornithine <=> L-Glutamate 5-semialdehyde. L-Ornithine + 2-Oxoglutarate <=> L-Glutamate 5-semialdehyde + L-Glutamate (R00667, EC 2.6.1.13). Catalysed by ornithine--oxo-acid transaminase: rocD (LVD17_06765).
  N-Acetyl-L-glutamate 5-semialdehyde <=> N-Acetyl-L-glutamate 5-phosphate. N-Acetyl-L-glutamate 5-semialdehyde + Orthophosphate + NADP+ <=> N-Acetyl-L-glutamate 5-phosphate + NADPH + H+ (R03443, EC 1.2.1.38). Catalysed by N-acetyl-gamma-glutamyl-phosphate reductase: argC (LVD17_16365), argC (LVD17_27850).
  S-Adenosylmethioninamine + Putrescine <=> Spermidine. S-Adenosylmethioninamine + Putrescine <=> 5'-Methylthioadenosine + Spermidine (R01920, EC 2.5.1.16). Catalysed by spermidine synthase: LVD17_04550, LVD17_04565.
  sn-Glycerol 3-phosphate <=> Glycerone phosphate. sn-Glycerol 3-phosphate + NAD+ <=> Glycerone phosphate + NADH + H+ (R00842, EC 1.1.1.94). Catalysed by glycerol-3-phosphate dehydrogenase (NAD(P)+): LVD17_01460.
  sn-Glycerol 3-phosphate <=> Glycerone phosphate. sn-Glycerol 3-phosphate + NADP+ <=> Glycerone phosphate + NADPH + H+ (R00844, EC 1.1.1.94). Catalysed by glycerol-3-phosphate dehydrogenase (NAD(P)+): LVD17_01460.
  sn-Glycerol 3-phosphate <=> Glycerone phosphate. sn-Glycerol 3-phosphate + FAD <=> Glycerone phosphate + FADH2 (R00848, EC 1.1.5.3). Catalysed by glycerol-3-phosphate dehydrogenase: LVD17_21135.
  sn-Glycerol 3-phosphate <=> 1-Acyl-sn-glycerol 3-phosphate. Acyl phosphate + sn-Glycerol 3-phosphate <=> 1-Acyl-sn-glycerol 3-phosphate + Orthophosphate (R12241, EC 2.3.1.275). Catalysed by acyl phosphate:glycerol-3-phosphate acyltransferase: plsY (LVD17_09990).
  D-Ribulose 5-phosphate <=> D-Xylulose 5-phosphate (R01529, EC 5.1.3.1). Catalysed by ribulose-phosphate 3-epimerase: rpe (LVD17_22825).
  2-Polyprenyl-6-methoxy-1,4-benzoquinone <=> 2-Polyprenyl-3-methyl-6-methoxy-1,4-benzoquinone. 2-Polyprenyl-6-methoxy-1,4-benzoquinone + S-Adenosyl-L-methionine <=> 2-Polyprenyl-3-methyl-6-methoxy-1,4-benzoquinone + S-Adenosyl-L-homocysteine (R08774). Catalysed by demethylmenaquinone methyltransferase / 2-methoxy-6-polyprenyl-1,4-benzoquinol methylase: ubiE.
  D-Fructose 6-phosphate <=> D-Fructose 1,6-bisphosphate. ATP + D-Fructose 6-phosphate <=> ADP + D-Fructose 1,6-bisphosphate (R00756, EC 2.7.1.11). Catalysed by 6-phosphofructokinase 1: pfkA (LVD17_25170); ATP-dependent phosphofructokinase / diphosphate-dependent phosphofructokinase: LVD17_09110.
  D-Fructose 1,6-bisphosphate <=> Glycerone phosphate + D-Glyceraldehyde 3-phosphate (R01068, EC 4.1.2.13). Catalysed by fructose-bisphosphate aldolase, class II: fbaA (LVD17_11255), LVD17_17340; fructose-bisphosphate aldolase, class I: LVD17_04430.
  D-Glyceraldehyde 3-phosphate <=> Glycerone phosphate (R01015, EC 5.3.1.1). Catalysed by triosephosphate isomerase (TIM): tpiA (LVD17_09975).
  D-Glyceraldehyde 3-phosphate <=> 3-Phospho-D-glyceroyl phosphate. D-Glyceraldehyde 3-phosphate + Orthophosphate + NAD+ <=> 3-Phospho-D-glyceroyl phosphate + NADH + H+ (R01061, EC 1.2.1.12). Catalysed by glyceraldehyde 3-phosphate dehydrogenase (phosphorylating): gap (LVD17_27290).
  D-Glyceraldehyde 3-phosphate + D-Fructose 6-phosphate <=> D-Erythrose 4-phosphate + D-Xylulose 5-phosphate. D-Fructose 6-phosphate + D-Glyceraldehyde 3-phosphate <=> D-Erythrose 4-phosphate + D-Xylulose 5-phosphate (R01067, EC 2.2.1.1). Catalysed by transketolase: LVD17_25135, LVD17_25155.
  D-Glyceraldehyde 3-phosphate + Sedoheptulose 7-phosphate <=> D-Xylulose 5-phosphate + D-Ribose 5-phosphate. Sedoheptulose 7-phosphate + D-Glyceraldehyde 3-phosphate <=> D-Ribose 5-phosphate + D-Xylulose 5-phosphate (R01641, EC 2.2.1.1). Catalysed by transketolase: LVD17_25135, LVD17_25155.
  D-Ribose 5-phosphate <=> 5-Phospho-alpha-D-ribose 1-diphosphate. ATP + D-Ribose 5-phosphate <=> AMP + 5-Phospho-alpha-D-ribose 1-diphosphate (R01049, EC 2.7.6.1). Catalysed by ribose-phosphate pyrophosphokinase: LVD17_16720, prs (LVD17_20280).
  D-Ribose 5-phosphate <=> D-Ribulose 5-phosphate (R01056, EC 5.3.1.6). Catalysed by ribose 5-phosphate isomerase B: rpiB (LVD17_11420).
  D-Glyceraldehyde 3-phosphate + Sedoheptulose 7-phosphate <=> D-Erythrose 4-phosphate + D-Fructose 6-phosphate. Sedoheptulose 7-phosphate + D-Glyceraldehyde 3-phosphate <=> D-Erythrose 4-phosphate + D-Fructose 6-phosphate (R08575, EC 2.2.1.2). Catalysed by transaldolase: fsa (LVD17_18670).
  D-Fructose 6-phosphate <=> D-Fructose 1,6-bisphosphate. D-Fructose 1,6-bisphosphate + H2O <=> D-Fructose 6-phosphate + Orthophosphate (R00762, EC 3.1.3.11). Catalysed by fructose-1,6-bisphosphatase I: fbp (LVD17_03965).
  D-Fructose 6-phosphate <=> D-Fructose 1,6-bisphosphate. Diphosphate + D-Fructose 6-phosphate <=> Orthophosphate + D-Fructose 1,6-bisphosphate (R00764, EC 2.7.1.90). Catalysed by ATP-dependent phosphofructokinase / diphosphate-dependent phosphofructokinase: LVD17_09110.
  2-Oxoadipate <=> Glutaryl-CoA. 2-Oxoadipate + CoA + NAD+ <=> Glutaryl-CoA + CO2 + NADH + H+ (R01933, EC 1.2.1.-). Catalysed by dihydrolipoyl dehydrogenase: lpdA, LVD17_18765; 2-oxoglutarate dehydrogenase E2 component (dihydrolipoamide succinyltransferase): odhB, LVD17_16025.
  Glutaryl-CoA <=> Crotonoyl-CoA. Glutaryl-CoA + Electron-transferring flavoprotein <=> Crotonoyl-CoA + Reduced electron-transferring flavoprotein + CO2 (R02488, EC 1.3.8.6). Catalysed by glutaryl-CoA dehydrogenase: LVD17_25240.
  Indole <=> L-Tryptophan. L-Serine + Indole <=> L-Tryptophan + H2O (R00674, EC 4.2.1.20). Catalysed by tryptophan synthase alpha chain: trpA; tryptophan synthase beta chain: trpB.
  S-Adenosyl-L-methionine <=> S-Adenosylmethioninamine. S-Adenosyl-L-methionine + H+ <=> S-Adenosylmethioninamine + CO2 (R00178, EC 4.1.1.50). Catalysed by S-adenosylmethionine decarboxylase: LVD17_04545.
  L-Arginine <=> Urea + L-Ornithine. L-Arginine + H2O <=> L-Ornithine + Urea (R00551, EC 3.5.3.1). Catalysed by arginase: rocF (LVD17_16610).
  L-Arginine <=> Agmatine. L-Arginine <=> Agmatine + CO2 (R00566, EC 4.1.1.19). Catalysed by arginine decarboxylase: LVD17_07485, LVD17_16605.
  Agmatine <=> Putrescine. Agmatine + H2O <=> Putrescine + Urea (R01157, EC 3.5.3.11). Catalysed by agmatinase: LVD17_19940.
  Propanoyl-CoA <=> (S)-Methylmalonyl-CoA. ATP + Propanoyl-CoA + HCO3- <=> ADP + Orthophosphate + (S)-Methylmalonyl-CoA (R01859, EC 6.4.1.3). Catalysed by propionyl-CoA carboxylase beta subunit: LVD17_13575.
  Prephenate <=> 3-(4-Hydroxyphenyl)pyruvate. Prephenate + NAD+ <=> 3-(4-Hydroxyphenyl)pyruvate + CO2 + NADH + H+ (R01728, EC 1.3.1.12). Catalysed by cyclohexadieny/prephenate dehydrogenase: LVD17_01580.
  Isocitrate <=> Oxalosuccinate. Isocitrate + NADP+ <=> Oxalosuccinate + NADPH + H+ (R01899, EC 1.1.1.42). Catalysed by isocitrate dehydrogenase: LVD17_05940.
  Oxalosuccinate <=> 2-Oxoglutarate. Oxalosuccinate <=> 2-Oxoglutarate + CO2 (R00268, EC 1.1.1.42). Catalysed by isocitrate dehydrogenase: LVD17_05940.
  (S)-Malate <=> Fumarate. (S)-Malate <=> Fumarate + H2O (R01082, EC 4.2.1.2). Catalysed by fumarate hydratase, class II: fumC (LVD17_09005).
  D-Glucose 1-phosphate <=> alpha-D-Glucose 6-phosphate (R00959, EC 5.4.2.2). Catalysed by phosphoglucomutase: LVD17_25295.
  alpha-D-Glucose 6-phosphate <=> beta-D-Glucose 6-phosphate (R02739, EC 5.3.1.9). Catalysed by glucose-6-phosphate isomerase: pgi (LVD17_24735).
  alpha-D-Glucose 6-phosphate <=> beta-D-Fructose 6-phosphate (R02740, EC 5.3.1.9). Catalysed by glucose-6-phosphate isomerase: pgi.
  alpha-D-Glucose 6-phosphate <=> D-Fructose 6-phosphate (R13199, EC 5.3.1.9). Catalysed by glucose-6-phosphate isomerase: pgi.
  D-Glucose 1-phosphate <=> D-Glucose 6-phosphate (R08639, EC 5.4.2.2). Catalysed by phosphoglucomutase: LVD17_25295.
  D-Glucose 6-phosphate <=> D-Glucose. ATP + D-Glucose <=> ADP + D-Glucose 6-phosphate (R00299, EC 2.7.1.2). Catalysed by glucokinase: LVD17_02490, LVD17_13020, LVD17_25180.
  D-Glucose 6-phosphate <=> D-Fructose 6-phosphate (R00771, EC 5.3.1.9). Catalysed by glucose-6-phosphate isomerase: pgi.
  1D-myo-Inositol 3-phosphate <=> myo-Inositol. 1D-myo-Inositol 3-phosphate + H2O <=> myo-Inositol + Orthophosphate (R01187, EC 3.1.3.25). Catalysed by myo-inositol-1(or 4)-monophosphatase: LVD17_06505.
  Starch <=> D-Glucose 1-phosphate. Starch + Orthophosphate <=> Amylose + D-Glucose 1-phosphate (R02111, EC 2.4.1.1). Catalysed by 4-alpha-glucanotransferase: malQ (LVD17_09800).
  Starch <=> Maltose + Dextrin. Starch <=> Dextrin + Maltose (R02112, EC 3.2.1.1, 3.2.1.133). Catalysed by alpha-amylase: LVD17_20995, LVD17_21290; cyclomaltodextrinase / maltogenic alpha-amylase / neopullulanase: LVD17_07240; maltose alpha-D-glucosyltransferase / alpha-amylase: treS (LVD17_09825); alpha-amylase: LVD17_22945.
  Maltodextrin <=> Maltose. Maltodextrin + H2O <=> Maltose (R11262, EC 3.2.1.1, 3.2.1.133). Catalysed by alpha-amylase: LVD17_20995, LVD17_21290; cyclomaltodextrinase / maltogenic alpha-amylase / neopullulanase: LVD17_07240; maltose alpha-D-glucosyltransferase / alpha-amylase: treS; alpha-amylase: LVD17_22945.
  alpha,alpha-Trehalose <=> D-Glucose. alpha,alpha-Trehalose + H2O <=> 2 D-Glucose (R00010, EC 3.2.1.28). Catalysed by alpha,alpha-trehalase: treF (LVD17_21105).
  L-Homoserine <=> O-Succinyl-L-homoserine. Succinyl-CoA + L-Homoserine <=> CoA + O-Succinyl-L-homoserine (R01777, EC 2.3.1.46). Catalysed by homoserine O-acetyltransferase/O-succinyltransferase: metX (LVD17_06535).
  Succinate <=> Succinyl-CoA. ATP + Succinate + CoA <=> ADP + Orthophosphate + Succinyl-CoA (R00405, EC 6.2.1.5). Catalysed by succinyl-CoA synthetase alpha subunit: sucD (LVD17_14180); succinyl-CoA synthetase beta subunit: sucC (LVD17_25420).
  Succinate <=> Fumarate. Quinone + Succinate <=> Hydroquinone + Fumarate (R02164, EC 1.3.5.1). Catalysed by succinate dehydrogenase flavoprotein subunit: LVD17_16525; succinate dehydrogenase iron-sulfur subunit: LVD17_16520; succinate dehydrogenase cytochrome b subunit: LVD17_16530.
  L-Threonine <=> Glycine. L-Threonine <=> Glycine + Acetaldehyde (R00751, EC 4.1.2.48). Catalysed by threonine aldolase: LVD17_05395.
  L-Threonine <=> 2-Oxobutanoate. L-Threonine <=> 2-Oxobutanoate + Ammonia (R00996, EC 4.3.1.19). Catalysed by threonine dehydratase: LVD17_07690.
  Hydroxychlorobactene <=> Hydroxychlorobactene glucoside (R07544). Catalysed by chlorobactene glucosyltransferase: LVD17_18065.
  1'-Hydroxy-gamma-carotene <=> 1'-Hydroxy-gamma-carotene glucoside (R07546). Catalysed by chlorobactene glucosyltransferase: LVD17_18065.
  Links Echinenone and 3'-Hydroxyechinenone. Echinenone + 2 Reduced ferredoxin + H+ + Oxygen <=> 3'-Hydroxyechinenone + 2 Oxidized ferredoxin + H2O (R07561, EC 1.14.15.24). Catalysed by beta-carotene 3-hydroxylase: LVD17_00720.
  Links 3'-Hydroxyechinenone and Adonixanthin. 3'-Hydroxyechinenone + 2 Reduced ferredoxin + H+ + Oxygen <=> Adonixanthin + 2 Oxidized ferredoxin + H2O (R07569, EC 1.14.15.24). Catalysed by beta-carotene 3-hydroxylase: LVD17_00720.
  Echinenone <=> 3-Hydroxyechinenone. Echinenone + 2 Reduced ferredoxin + H+ + Oxygen <=> 3-Hydroxyechinenone + 2 Oxidized ferredoxin + H2O (R07562, EC 1.14.15.24). Catalysed by beta-carotene 3-hydroxylase: LVD17_00720.
  3-Hydroxyechinenone <=> Adonixanthin. 3-Hydroxyechinenone + 2 Reduced ferredoxin + H+ + Oxygen <=> Adonixanthin + 2 Oxidized ferredoxin + H2O (R07570, EC 1.14.15.24). Catalysed by beta-carotene 3-hydroxylase: LVD17_00720.
  Penicillin <=> 6-Aminopenicillanate. Penicillin + H2O <=> Carboxylate + 6-Aminopenicillanate (R02170, EC 3.5.1.11). Catalysed by penicillin G amidase: LVD17_16015, LVD17_25600.
  Fe-coproporphyrin III <=> Coproporphyrin III. Fe-coproporphyrin III + 2 H+ <=> Coproporphyrin III + Fe2+ (R11329, EC 4.99.1.9). Catalysed by protoporphyrin/coproporphyrin ferrochelatase: hemH.
  Aminofructose 6-phosphate <=> Iminoerythrose 4-phosphate. Aminofructose 6-phosphate + D-Ribose 5-phosphate <=> Iminoerythrose 4-phosphate + Sedoheptulose 7-phosphate (R06590, EC 2.2.1.1). Catalysed by transketolase: LVD17_25135, LVD17_25155.
  AMP <=> ADP. ATP + AMP <=> 2 ADP (R00127, EC 2.7.4.3). Catalysed by adenylate kinase: LVD17_06300.
  IMP <=> 1-(5'-Phosphoribosyl)-5-formamido-4-imidazolecarboxamide. IMP + H2O <=> 1-(5'-Phosphoribosyl)-5-formamido-4-imidazolecarboxamide (R01127, EC 3.5.4.10). Catalysed by phosphoribosylaminoimidazolecarboxamide formyltransferase / IMP cyclohydrolase: purH (LVD17_13225).
  IMP <=> Xanthosine 5'-phosphate. IMP + NAD+ + H2O <=> Xanthosine 5'-phosphate + NADH + H+ (R01130, EC 1.1.1.205). Catalysed by IMP dehydrogenase: guaB (LVD17_10695).
  Xanthosine 5'-phosphate <=> Xanthine. Xanthosine 5'-phosphate + Diphosphate <=> Xanthine + 5-Phospho-alpha-D-ribose 1-diphosphate (R02142, EC 2.4.2.8). Catalysed by hypoxanthine phosphoribosyltransferase: hpt (LVD17_06295).
  Xanthosine 5'-phosphate <=> Xanthosine. Xanthosine 5'-phosphate + H2O <=> Xanthosine + Orthophosphate (R02719, EC 3.1.3.5). Catalysed by 5'-nucleotidase: LVD17_00970; 5'/3'-nucleotidase: surE (LVD17_17710).
  Xanthosine <=> Xanthine. Xanthosine + Orthophosphate <=> Xanthine + alpha-D-Ribose 1-phosphate (R02297, EC 2.4.2.1). Catalysed by purine-nucleoside phosphorylase: LVD17_10345; purine-nucleoside phosphorylase: deoD (LVD17_23145).
  L-Asparagine <=> L-Aspartate. L-Asparagine + H2O <=> L-Aspartate + Ammonia (R00485, EC 3.5.1.1). Catalysed by L-asparaginase: LVD17_18075; L-asparaginase / beta-aspartyl-peptidase: LVD17_10020.
  Sulfate <=> Adenylyl sulfate. ATP + Sulfate <=> Diphosphate + Adenylyl sulfate (R00529, EC 2.7.7.4). Catalysed by sulfate adenylyltransferase subunit 1: cysN (LVD17_10765); sulfate adenylyltransferase subunit 2: cysD (LVD17_10770).
  L-Asparagine <=> L-Aspartate. ATP + L-Aspartate + L-Glutamine + H2O <=> AMP + Diphosphate + L-Asparagine + L-Glutamate (R00578, EC 6.3.5.4). Catalysed by asparagine synthase (glutamine-hydrolysing): asnB (LVD17_03415), asnB (LVD17_07285), asnB (LVD17_22045), asnB (LVD17_27090).
  N-Acetylornithine <=> L-Ornithine. N-Acetylornithine + H2O <=> Acetate + L-Ornithine (R00669, EC 3.5.1.16). Catalysed by acetylornithine deacetylase: LVD17_16335.
  (S)-Lactate <=> Pyruvate. (S)-Lactate + NAD+ <=> Pyruvate + NADH + H+ (R00703, EC 1.1.1.27). Catalysed by L-lactate dehydrogenase: LVD17_21455.
  Ethanol <=> Acetaldehyde. Ethanol + NADP+ <=> Acetaldehyde + NADPH + H+ (R00746, EC 1.1.1.2). Catalysed by alcohol dehydrogenase (NADP+): LVD17_10090.
  Ethanol <=> Acetaldehyde. Ethanol + NAD+ <=> Acetaldehyde + NADH + H+ (R00754, EC 1.1.1.1). Catalysed by alcohol dehydrogenase: LVD17_20665.
  5-Phosphoribosylamine <=> 5-Phospho-alpha-D-ribose 1-diphosphate. 5-Phosphoribosylamine + Diphosphate + L-Glutamate <=> L-Glutamine + 5-Phospho-alpha-D-ribose 1-diphosphate + H2O (R01072, EC 2.4.2.14). Catalysed by amidophosphoribosyltransferase: LVD17_17370.
  L-Leucine <=> 4-Methyl-2-oxopentanoate. L-Leucine + H2O + NAD+ <=> 4-Methyl-2-oxopentanoate + Ammonia + NADH + H+ (R01088, EC 1.4.1.9). Catalysed by leucine dehydrogenase: LVD17_08405.
  L-Leucine <=> 4-Methyl-2-oxopentanoate. L-Leucine + 2-Oxoglutarate <=> 4-Methyl-2-oxopentanoate + L-Glutamate (R01090, EC 2.6.1.42). Catalysed by branched-chain amino acid aminotransferase: LVD17_03465, LVD17_04125, LVD17_08610, LVD17_14065.
  Butanoyl-CoA <=> Crotonoyl-CoA. Butanoyl-CoA + FAD <=> FADH2 + Crotonoyl-CoA (R01175, EC 1.3.8.1). Catalysed by butyryl-CoA dehydrogenase: LVD17_07870.
  alpha-D-Glucose <=> beta-D-Glucose (R01602, EC 5.1.3.3). Catalysed by aldose 1-epimerase: LVD17_12600, LVD17_21115.
  beta-D-Glucose <=> beta-D-Glucose 6-phosphate. ATP + beta-D-Glucose <=> ADP + beta-D-Glucose 6-phosphate (R01600, EC 2.7.1.2). Catalysed by glucokinase: LVD17_02490, LVD17_13020, LVD17_25180.
  beta-D-Glucose <=> beta-D-Glucose 6-phosphate. Polyphosphate + beta-D-Glucose <=> Polyphosphate + beta-D-Glucose 6-phosphate (R02187, EC 2.7.1.63). Catalysed by polyphosphate glucokinase: LVD17_15540.
  alpha-D-Glucose <=> alpha-D-Glucose 6-phosphate. ATP + alpha-D-Glucose <=> ADP + alpha-D-Glucose 6-phosphate (R01786, EC 2.7.1.2). Catalysed by glucokinase: LVD17_02490, LVD17_13020, LVD17_25180.
  alpha-D-Glucose <=> alpha-D-Glucose 6-phosphate. Polyphosphate + alpha-D-Glucose <=> Polyphosphate + alpha-D-Glucose 6-phosphate (R02189, EC 2.7.1.63). Catalysed by polyphosphate glucokinase: LVD17_15540.
  N-Acetylornithine <=> N-Acetyl-L-glutamate 5-semialdehyde. N-Acetylornithine + 2-Oxoglutarate <=> N-Acetyl-L-glutamate 5-semialdehyde + L-Glutamate (R02283, EC 2.6.1.11). Catalysed by acetylornithine/N-succinyldiaminopimelate aminotransferase: LVD17_16355, LVD17_27350, LVD17_27855.
  Prunasin <=> Mandelonitrile. Prunasin + H2O <=> Mandelonitrile + D-Glucose (R02558, EC 3.2.1.21). Catalysed by beta-glucosidase: bglX, LVD17_04230, LVD17_07155, LVD17_25645.
  Prunasin <=> Amygdalin. Prunasin + D-Glucose <=> Amygdalin + H2O (R02985, EC 3.2.1.21). Catalysed by beta-glucosidase: bglX, LVD17_04230, LVD17_07155, LVD17_25645.
  (S)-3-Hydroxybutanoyl-CoA <=> Crotonoyl-CoA. (S)-3-Hydroxybutanoyl-CoA <=> Crotonoyl-CoA + H2O (R03026, EC 4.2.1.150, 4.2.1.17). Catalysed by enoyl-CoA hydratase: LVD17_03980; short-chain-enoyl-CoA hydratase: LVD17_05695.
  (S)-2-Methylbutanoyl-CoA <=> 2-Methylbut-2-enoyl-CoA. (S)-2-Methylbutanoyl-CoA + Acceptor <=> 2-Methylbut-2-enoyl-CoA + Reduced acceptor (R03172, EC 1.3.8.1). Catalysed by butyryl-CoA dehydrogenase: LVD17_07870.
  5-Phosphoribosylamine <=> 5'-Phosphoribosylglycinamide. ATP + 5-Phosphoribosylamine + Glycine <=> ADP + Orthophosphate + 5'-Phosphoribosylglycinamide (R04144, EC 6.3.4.13). Catalysed by phosphoribosylamine---glycine ligase: purD (LVD17_06095).
  5'-Phosphoribosylglycinamide <=> 5'-Phosphoribosyl-N-formylglycinamide. 10-Formyltetrahydrofolate + 5'-Phosphoribosylglycinamide <=> Tetrahydrofolate + 5'-Phosphoribosyl-N-formylglycinamide (R04325, EC 2.1.2.2). Catalysed by phosphoribosylglycinamide formyltransferase 1: purN (LVD17_13220).
  5'-Phosphoribosyl-N-formylglycinamide <=> 2-(Formamido)-N1-(5'-phosphoribosyl)acetamidine. ATP + 5'-Phosphoribosyl-N-formylglycinamide + L-Glutamine + H2O <=> ADP + Orthophosphate + 2-(Formamido)-N1-(5'-phosphoribosyl)acetamidine + L-Glutamate (R04463, EC 6.3.5.3). Catalysed by phosphoribosylformylglycinamidine synthase: purL (LVD17_16735).
  2-(Formamido)-N1-(5'-phosphoribosyl)acetamidine <=> Aminoimidazole ribotide. ATP + 2-(Formamido)-N1-(5'-phosphoribosyl)acetamidine <=> ADP + Orthophosphate + Aminoimidazole ribotide (R04208, EC 6.3.3.1). Catalysed by phosphoribosylformylglycinamidine cyclo-ligase: LVD17_10120.
  Aminoimidazole ribotide <=> 5-Carboxyamino-1-(5-phospho-D-ribosyl)imidazole. ATP + Aminoimidazole ribotide + HCO3- <=> ADP + Orthophosphate + 5-Carboxyamino-1-(5-phospho-D-ribosyl)imidazole (R07404, EC 6.3.4.18). Catalysed by 5-(carboxyamino)imidazole ribonucleotide synthase: LVD17_08595.
  5-Carboxyamino-1-(5-phospho-D-ribosyl)imidazole <=> 1-(5-Phospho-D-ribosyl)-5-amino-4-imidazolecarboxylate (R07405, EC 5.4.99.18). Catalysed by 5-(carboxyamino)imidazole ribonucleotide mutase: purE (LVD17_08600).
  1-(5-Phospho-D-ribosyl)-5-amino-4-imidazolecarboxylate <=> 1-(5'-Phosphoribosyl)-5-amino-4-(N-succinocarboxamide)-imidazole. ATP + 1-(5-Phospho-D-ribosyl)-5-amino-4-imidazolecarboxylate + L-Aspartate <=> ADP + Orthophosphate + 1-(5'-Phosphoribosyl)-5-amino-4-(N-succinocarboxamide)-imidazole (R04591, EC 6.3.2.6). Catalysed by phosphoribosylaminoimidazole-succinocarboxamide synthase: LVD17_25870.
  1-(5'-Phosphoribosyl)-5-amino-4-(N-succinocarboxamide)-imidazole <=> 1-(5'-Phosphoribosyl)-5-amino-4-imidazolecarboxamide. 1-(5'-Phosphoribosyl)-5-amino-4-(N-succinocarboxamide)-imidazole <=> Fumarate + 1-(5'-Phosphoribosyl)-5-amino-4-imidazolecarboxamide (R04559, EC 4.3.2.2). Catalysed by adenylosuccinate lyase: purB (LVD17_00890).
  1-(5'-Phosphoribosyl)-5-amino-4-imidazolecarboxamide <=> 1-(5'-Phosphoribosyl)-5-formamido-4-imidazolecarboxamide. 10-Formyltetrahydrofolate + 1-(5'-Phosphoribosyl)-5-amino-4-imidazolecarboxamide <=> Tetrahydrofolate + 1-(5'-Phosphoribosyl)-5-formamido-4-imidazolecarboxamide (R04560, EC 2.1.2.3). Catalysed by phosphoribosylaminoimidazolecarboxamide formyltransferase / IMP cyclohydrolase: purH.
  (2S,3S)-3-Hydroxy-2-methylbutanoyl-CoA <=> 2-Methylbut-2-enoyl-CoA. (2S,3S)-3-Hydroxy-2-methylbutanoyl-CoA <=> 2-Methylbut-2-enoyl-CoA + H2O (R04204, EC 4.2.1.17). Catalysed by enoyl-CoA hydratase: LVD17_03980.
  2-Octaprenyl-6-methoxy-1,4-benzoquinone <=> 2-Octaprenyl-3-methyl-6-methoxy-1,4-benzoquinone. 2-Octaprenyl-6-methoxy-1,4-benzoquinone + S-Adenosyl-L-methionine <=> 2-Octaprenyl-3-methyl-6-methoxy-1,4-benzoquinone + S-Adenosyl-L-homocysteine (R04990). Catalysed by demethylmenaquinone methyltransferase / 2-methoxy-6-polyprenyl-1,4-benzoquinol methylase: ubiE.
  D-Fructose <=> D-Fructose 6-phosphate. ATP + D-Fructose <=> ADP + D-Fructose 6-phosphate (R00760, EC 2.7.1.4). Catalysed by fructokinase: LVD17_21145.
  Sucrose <=> D-Fructose. Sucrose + H2O <=> D-Fructose + D-Glucose (R00801, EC 3.2.1.20). Catalysed by alpha-glucosidase: LVD17_21520.
  UDP-glucose <=> alpha,alpha'-Trehalose 6-phosphate. UDP-glucose + alpha-D-Glucose 6-phosphate <=> UDP + alpha,alpha'-Trehalose 6-phosphate (R02737, EC 2.4.1.15). Catalysed by trehalose 6-phosphate synthase: LVD17_22390; trehalose 6-phosphate synthase/phosphatase: LVD17_25190.
  alpha,alpha'-Trehalose 6-phosphate <=> alpha,alpha-Trehalose. alpha,alpha'-Trehalose 6-phosphate + H2O <=> alpha,alpha-Trehalose + Orthophosphate (R02778, EC 3.1.3.12). Catalysed by trehalose 6-phosphate synthase/phosphatase: LVD17_25190.
  (S)-3-Methyl-2-oxopentanoic acid + Enzyme N6-(lipoyl)lysine <=> [Dihydrolipoyllysine-residue (2-methylpropanoyl)transferase] S-(2-methylbutanoyl)dihydrolipoyllysine + CO2 (R04225, EC 1.2.4.4). Catalysed by 2-oxoisovalerate dehydrogenase E1 component: LVD17_06665, LVD17_18935.
  Enzyme N6-(dihydrolipoyl)lysine + NAD+ <=> Enzyme N6-(lipoyl)lysine + NADH + H+ (R07618, EC 1.8.1.4). Catalysed by dihydrolipoyl dehydrogenase: lpdA, LVD17_18765.

## Other genes on the map
  plsX (LVD17_01515): phosphate acyltransferase PlsX [K03621; EC 2.3.1.274]

## Modules complete in this genome
  Lysine biosynthesis, DAP aminotransferase pathway, aspartate => lysine (M00527)
  Tryptophan biosynthesis, chorismate => tryptophan (M00023)
  C10-C20 isoprenoid biosynthesis, bacteria (M00364)
  Histidine biosynthesis, PRPP => histidine (M00026)
  Glyoxylate cycle (M00012)
  Pantothenate biosynthesis, valine/L-aspartate => pantothenate (M00119)
  Threonine biosynthesis, aspartate => homoserine => threonine (M00018)
  Heme biosynthesis, plants and bacteria, glutamate => heme (M00121)
  C5 isoprenoid biosynthesis, non-mevalonate pathway (M00096)
  Leucine biosynthesis, 2-oxoisovalerate => 2-oxoisocaproate (M00432)
  dTDP-L-Rha biosynthesis, Glc-1P => dTDP-L-Rha (M00793)

## Related pathways
  Glycolysis / Gluconeogenesis; Citrate cycle (TCA cycle); Pentose phosphate pathway; Ascorbate and aldarate metabolism; Ubiquinone and other terpenoid-quinone biosynthesis; Arginine biosynthesis; Purine metabolism; Alanine, aspartate and glutamate metabolism; Glycine, serine and threonine metabolism; Monobactam biosynthesis; Cysteine and methionine metabolism; Valine, leucine and isoleucine degradation; Valine, leucine and isoleucine biosynthesis; Lysine biosynthesis; Histidine metabolism; Tryptophan metabolism; Phenylalanine, tyrosine and tryptophan biosynthesis; Novobiocin biosynthesis; Phosphonate and phosphinate metabolism; Cyanoamino acid metabolism; Starch and sucrose metabolism; Streptomycin biosynthesis; Polyketide sugar unit biosynthesis; Acarbose and validamycin biosynthesis; Glycerophospholipid metabolism; alpha-Linolenic acid metabolism; Glyoxylate and dicarboxylate metabolism; Butanoate metabolism; Riboflavin metabolism; Pantothenate and CoA biosynthesis; Porphyrin metabolism; Terpenoid backbone biosynthesis; Carotenoid biosynthesis; Biosynthesis of various plant secondary metabolites
